# Cardiolipin Biosynthesis CL(i-13:0/18:2(9Z,11Z)/i-12:0/18:2(9Z,11Z)) (SMP0055046, PW055954)

Organism: Homo sapiens
Category: Disease

## Summary
Cardiolipin (CL) is an important component of the inner mitochondrial membrane where it constitutes about 20% of the total lipid composition. It is essential for the optimal function of numerous enzymes that are involved in mitochondrial energy metabolism. (Wikipedia) Cardiolipin biosynthesis occurs mainly in the mitochondria, but there also exists an alternative synthesis route for CDP-diacylglycerol that takes place in the endoplasmic reticulum. This second route may supplement this pathway. All membrane-localized enzymes are coloured dark green in the image. First, dihydroxyacetone phosphate (or glycerone phosphate) from glycolysis is used by the cytosolic enzyme glycerol-3-phosphate dehydrogenase [NAD(+)] to synthesize sn-glycerol 3-phosphate. Second, the mitochondrial outer membrane enzyme glycerol-3-phosphate acyltransferase esterifies an acyl-group to the sn-1 position of sn-glycerol 3-phosphate to form 1-acyl-sn-glycerol 3-phosphate (lysophosphatidic acid or LPA). Third, the enzyme 1-acyl-sn-glycerol-3-phosphate acyltransferase converts LPA into phosphatidic acid (PA or 1,2-diacyl-sn-glycerol 3-phosphate) by esterifying an acyl-group to the sn-2 position of the glycerol backbone. PA is then transferred to the inner mitochondrial membrane to continue cardiolipin synthesis. Fourth, magnesium-dependent phosphatidate cytidylyltransferase catalyzes the conversion of PA into CDP-diacylglycerol. Fifth, CDP-diacylglycerol--glycerol-3-phosphate 3-phosphatidyltransferase synthesizes phosphatidylglycerophosphate (PGP). Sixth, phosphatidylglycerophosphatase and protein-tyrosine phosphatase dephosphorylates PGP to form phosphatidylglycerol (PG). Last, cardiolipin synthase catalyzes the synthesis of cardiolipin by transferring a phosphatidyl group from a second CDP-diacylglycerol to PG. It requires a divalent metal cation cofactor. Newly synthesized cardiolipins undergo remodeling, a process carried out by the enzyme tafazzin. A mutated tafazzin gene disrupts this post-synthetic remodeling and causes Barth syndrome (BTHS), an X-linked human disease (PMID: 16973164). BTHS patients seem to lack acyl specificity and consequently, many potential cardiolipin species can exist (PMID: 16226238).

## Steps
1. NADH + Dihydroxyacetone phosphate + Hydrogen Ion => NAD + Glycerol 3-phosphate; catalyst: Glycerol-3-phosphate dehydrogenase [NAD(+)], cytoplasmic (GPD1)
2. Isotridecanoyl-CoA + Glycerol 3-phosphate => Coenzyme A + LPA(i-13:0/0:0); catalyst: Glycerol-3-phosphate acyltransferase 1, mitochondrial (GPAM)
3. LPA(i-13:0/0:0) + (9Z,11Z)-Octadecadienoyl-CoA => PA(i-13:0/18:2(9Z,11Z)) + Coenzyme A; catalyst: 1-acyl-sn-glycerol-3-phosphate acyltransferase epsilon (AGPAT5)
4. PA(i-13:0/18:2(9Z,11Z)) + Cytidine triphosphate => CDP-DG(i-13:0/18:2(9Z,11Z)) + Pyrophosphate; catalyst: Phosphatidate cytidylyltransferase 2 (CDS2); EC 2.7.7.41
5. CDP-DG(i-13:0/18:2(9Z,11Z)) + Glycerol 3-phosphate => Cytidine monophosphate + PGP(i-13:0/18:2(9Z,11Z)); catalyst: CDP-diacylglycerol--glycerol-3-phosphate 3-phosphatidyltransferase, mitochondrial (PGS1); EC 2.7.8.5
6. Water + PGP(i-13:0/18:2(9Z,11Z)) => PG(i-13:0/18:2(9Z,11Z)) + Phosphate; catalyst: Phosphatidylglycerophosphatase and protein-tyrosine phosphatase 1 (PTPMT1)
7. CDP-DG(i-12:0/18:2(9Z,11Z)) + PG(i-13:0/18:2(9Z,11Z)) => Cytidine monophosphate + CL(i-13:0/18:2(9Z,11Z)/i-12:0/18:2(9Z,11Z)); catalyst: Cardiolipin synthase (CRLS1)

## Linked pathways
Glycolysis via Dihydroxyacetone phosphate

## Proteins
Phosphatidate cytidylyltransferase 2 (CDS2, O95674); Cardiolipin synthase (CRLS1, Q9UJA2); CDP-diacylglycerol--glycerol-3-phosphate 3-phosphatidyltransferase, mitochondrial (PGS1, Q32NB8); Glycerol-3-phosphate acyltransferase 1, mitochondrial (GPAM, Q9HCL2); Glycerol-3-phosphate dehydrogenase [NAD(+)], cytoplasmic (GPD1, P21695); Phosphatidylglycerophosphatase and protein-tyrosine phosphatase 1 (PTPMT1, Q8WUK0); 1-acyl-sn-glycerol-3-phosphate acyltransferase epsilon (AGPAT5, Q9NUQ2)

## Metabolites
(9Z,11Z)-Octadecadienoyl-CoA; CDP-DG(i-12:0/18:2(9Z,11Z)); CDP-DG(i-13:0/18:2(9Z,11Z)); CL(i-13:0/18:2(9Z,11Z)/i-12:0/18:2(9Z,11Z)); Coenzyme A; Cytidine monophosphate; Cytidine triphosphate; Dihydroxyacetone phosphate; Glycerol 3-phosphate; Hydrogen Ion; Isotridecanoyl-CoA; LPA(i-13:0/0:0); NAD; NADH; PA(i-13:0/18:2(9Z,11Z)); PG(i-13:0/18:2(9Z,11Z)); PGP(i-13:0/18:2(9Z,11Z)); Phosphate; Pyrophosphate; Water

## References
PMID 16678169, PMID 21173190, PMID 22409430, PMID 18238778, PMID 16460752, PMID 24549054, PMID 7772607, PMID 14702039, PMID 17974005